Path2Models BMID000000140402: Carbon fixation pathways in prokaryotes
Organism: Clostridium sticklandii (strain ATCC 12662 / DSM 519 / JCM 1433 / NCIB 10654)
29 reactions and 75 genes.
The model assigns no subsystems; reactions are grouped by the KEGG pathway of their KEGG reaction, so a group may be only a fragment of its pathway. Arrows are two-way because the pipeline did not curate directions.

1. (S)-malate hydro-lyase (fumarate-forming), EC 4.2.1.2
   H2O + fumarate(2-) <=> (S)-malate  (intracellular)
   Genes: CLOST_1067 or CLOST_1068 or MetaCyc_GJE9_1113_MONOMER or MetaCyc_GJE9_1114_MONOMER
   KEGG R01082

2. (S)-malate:NAD+ oxidoreductase, EC 1.1.1.299, 1.1.1.37, 1.1.1.38
   H(+) + NADH(2-) + oxaloacetate <=> NAD(+) + (S)-malate  (intracellular)
   KEGG R00342

3. (S)-3-Hydroxybutanoyl-CoA:NAD+ oxidoreductase, EC 1.1.1.157, 1.1.1.211, 1.1.1.35
   H(+) + NADH(2-) + acetoacetyl-CoA(4-) <=> (S)-3-hydroxybutanoyl-CoA(4-) + NAD(+)  (intracellular)
   Genes: CLOST_0196 or CLOST_1133
   KEGG R01975

4. (S)-3-Hydroxybutanoyl-CoA hydro-lyase, EC 4.2.1.-, 4.2.1.116, 4.2.1.17, 4.2.1.55
   H2O + crotonoyl-CoA(4-) <=> (S)-3-hydroxybutanoyl-CoA(4-)  (intracellular)
   Genes: CLOST_1132 or MetaCyc_GJE9_204_MONOMER
   KEGG R03026

5. 5-methyltetrahydrofolate:NAD+ oxidoreductase, EC 1.5.1.20
   H(+) + NADH(2-) + (6R)-5,10-methylenetetrahydrofolate <=> 5-methyltetrahydrofolate(2-) + NAD(+)  (intracellular)
   Genes: MetaCyc_GJE9_1213_MONOMER
   KEGG R07168

6. 5-Methyltetrahydrofolate:Corrinoid Co-methyltransferase, EC 2.1.1.-, 2.3.1.169
   H(+) + 5-methyltetrahydrofolate(2-) + corrinoid <=> (6S)-5,6,7,8-tetrahydrofolate + Methyl-Co(III) corrinoid protein  (intracellular)
   Genes: CLOST_1170
   KEGG R02289

7. Formate:tetrahydrofolate ligase (ADP-forming), EC 3.5.4.9, 6.3.4.3
   ATP + formate + (6S)-5,6,7,8-tetrahydrofolate <=> 10-formyltetrahydrofolate(2-) + ADP + phosphate  (intracellular)
   Genes: CLOST_1162 or CLOST_0337 or CLOST_0338 or MetaCyc_GJE9_1210_MONOMER
   KEGG R00943

8. 5,10-Methenyltetrahydrofolate 5-hydrolase (decyclizing), EC 3.5.4.9, 6.3.4.3
   H2O + (6R)-5,10-methenyltetrahydrofolate <=> H(+) + 10-formyltetrahydrofolate(2-)  (intracellular)
   Genes: CLOST_0535 or MetaCyc_GJE9_1331_MONOMER or MetaCyc_GJE9_1211_MONOMER
   KEGG R01655

9. Tetrahydrofolate + Acetyl-CoA <=> 5-Methyltetrahydrofolate + CoA + CO, EC 2.3.1.169
   (6S)-5,6,7,8-tetrahydrofolate + acetyl-CoA(4-) <=> 5-methyltetrahydrofolate(2-) + CoA + carbon monoxide(1+)  (intracellular)
   Genes: CLOST_1168 or CLOST_1169 or CLOST_1171
   KEGG R10243

10. carbon-monoxide,water:ferredoxin oxidoreductase, EC 1.2.7.4
   CO(2) + reduced ferredoxin <=> oxidized ferredoxin + H2O + carbon monoxide(1+)  (intracellular)
   Genes: CLOST_1160
   KEGG R07157

11. pyruvate:ferredoxin 2-oxidoreductase (CoA-acetylating), EC 1.2.7.-, 1.2.7.1
   H(+) + CO(2) + reduced ferredoxin + acetyl-CoA(4-) <=> CoA + oxidized ferredoxin + pyruvate  (intracellular)
   Genes: CLOST_0753 or CLOST_0754 or CLOST_0755 or CLOST_0756 or CLOST_1913 or CLOST_1166 or CLOST_2391 or MetaCyc_GJE9_214_MONOMER or MetaCyc_GJE9_798_MONOMER or MetaCyc_GJE9_1207_MONOMER or MetaCyc_GJE9_1984_MONOMER or MetaCyc_GJE9_535_MONOMER or MetaCyc_GJE9_797_MONOMER or MetaCyc_GJE9_799_MONOMER
   KEGG R01196

12. 2-oxoglutarate:ferredoxin oxidoreductase (decarboxylating), EC 1.2.7.3
   2 H(+) + CO(2) + 2 reduced ferredoxin + succinyl-CoA(5-) <=> CoA + 2 oxidized ferredoxin + 2-oxoglutarate  (intracellular)
   Genes: CLOST_0490 or CLOST_0491 or CLOST_0492 or CLOST_0493 or CLOST_1156 or CLOST_1157 or CLOST_1159 or CLOST_1471 or CLOST_1472 or CLOST_1473 or CLOST_1474 or CLOST_1166
   KEGG R01197

13. Isocitrate:NADP+ oxidoreductase (decarboxylating), EC 1.1.1.42
   CO(2) + 2-oxoglutarate + NADPH <=> NADP(+) + isocitrate(3-)  (intracellular)
   Genes: CLOST_1243
   KEGG R00267

14. isocitrate hydro-lyase (cis-aconitate-forming), EC 4.2.1.3
   H2O + cis-aconitate(3-) <=> isocitrate(3-)  (intracellular)
   Genes: CLOST_2277
   KEGG R01900

15. 5,10-methylenetetrahydrofolate:NADP+ oxidoreductase, EC 1.5.1.5
   (6R)-5,10-methylenetetrahydrofolate + NADP(+) <=> (6R)-5,10-methenyltetrahydrofolate + NADPH  (intracellular)
   Genes: CLOST_0535 or MetaCyc_GJE9_578_MONOMER
   KEGG R01220

16. formate:NADP+ oxidoreductase, EC 1.2.1.2, 1.2.1.43
   formate + NADP(+) <=> CO(2) + NADPH  (intracellular)
   Genes: CLOST_0829 or CLOST_2294 or MetaCyc_GJE9_1491_MONOMER
   KEGG R00134

17. phosphate:oxaloacetate carboxy-lyase (adding phosphate;phosphoenolpyruvate-forming), EC 4.1.1.31
   H(+) + oxaloacetate + phosphate <=> CO(2) + H2O + phosphoenolpyruvate  (intracellular)
   Genes: CLOST_0876
   KEGG R00345

18. ATP:pyruvate,phosphate phosphotransferase, EC 2.7.9.1
   pyruvate + ATP + phosphate <=> H(+) + diphosphate(3-) + AMP + phosphoenolpyruvate  (intracellular)
   Genes: CLOST_1767 or MetaCyc_GJE9_1822_MONOMER
   KEGG R00206

19. ATP:pyruvate,water phosphotransferase, EC 2.7.9.2
   H2O + pyruvate + ATP <=> 2 H(+) + AMP + phosphoenolpyruvate + phosphate  (intracellular)
   Genes: CLOST_1647 or MetaCyc_GJE9_1822_MONOMER
   KEGG R00199

20. Acetate:CoA ligase (AMP-forming), EC 6.2.1.1
   diphosphate(3-) + AMP + acetyl-CoA(4-) <=> CoA + acetate + ATP  (intracellular)
   KEGG R00235

21. ATP:acetate phosphotransferase, EC 2.7.2.1, 2.7.2.15
   acetyl phosphate(2-) + ADP <=> acetate + ATP  (intracellular)
   Genes: CLOST_1354 or MetaCyc_GJE9_1076_MONOMER
   KEGG R00315

22. Pyruvate:carbon-dioxide ligase (ADP-forming), EC 6.4.1.1
   pyruvate + ATP + bicarbonate <=> H(+) + oxaloacetate + ADP + phosphate  (intracellular)
   Genes: CLOST_0021 or CLOST_0945 or CLOST_1475 or MetaCyc_GJE9_23_MONOMER
   KEGG R00344

23. acetyl-CoA:oxaloacetate C-acetyltransferase [(pro-S)-carboxymethyl-forming, ADP-phosphorylating], EC 2.3.3.8, 4.1.3.6
   CoA + citrate + ATP <=> acetyl-CoA(4-) + oxaloacetate + ADP + phosphate  (intracellular)
   Genes: CLOST_1244
   KEGG R00352

24. Acetyl-CoA:acetyl-CoA C-acetyltransferase, EC 2.3.1.16, 2.3.1.9
   CoA + acetoacetyl-CoA(4-) <=> 2 acetyl-CoA(4-)  (intracellular)
   Genes: CLOST_1134
   KEGG R00238

25. acetyl-CoA:phosphate acetyltransferase, EC 2.3.1.8
   CoA + acetyl phosphate(2-) <=> acetyl-CoA(4-) + phosphate  (intracellular)
   Genes: CLOST_0679 or CLOST_1915 or MetaCyc_GJE9_1974_MONOMER
   KEGG R00230

26. Acetyl-CoA:carbon-dioxide ligase (ADP-forming), EC 6.4.1.2
   H(+) + malonyl-CoA(5-) + ADP + phosphate <=> acetyl-CoA(4-) + ATP + bicarbonate  (intracellular)
   Genes: CLOST_0889 or CLOST_0890 or CLOST_0891 or CLOST_0892
   KEGG R00742

27. citrate hydro-lyase (cis-aconitate-forming), EC 4.2.1.3, 4.2.1.4
   H2O + cis-aconitate(3-) <=> citrate  (intracellular)
   Genes: CLOST_2277 or MetaCyc_GJE9_428_MONOMER
   KEGG R01325

28. (R)-Methylmalonyl-CoA CoA-carbonylmutase, EC 5.4.99.2
   succinyl-CoA(5-) <=> (R)-methylmalonyl-CoA(5-)  (intracellular)
   Genes: CLOST_0938 or CLOST_0939
   KEGG R00833

29. Methylmalonyl-CoA epimerase, EC 5.1.99.1
   (R)-methylmalonyl-CoA(5-) <=> (S)-methylmalonyl-CoA(5-)  (intracellular)
   Genes: CLOST_0941
   KEGG R02765

Genes: CLOST_0753, CLOST_0754, CLOST_0755, CLOST_0756, CLOST_1913, CLOST_1166, CLOST_2391, MetaCyc_GJE9_214_MONOMER, MetaCyc_GJE9_798_MONOMER, MetaCyc_GJE9_1207_MONOMER, MetaCyc_GJE9_1984_MONOMER, MetaCyc_GJE9_535_MONOMER, MetaCyc_GJE9_797_MONOMER, MetaCyc_GJE9_799_MONOMER, CLOST_0490, CLOST_0491, CLOST_0492, CLOST_0493, CLOST_1156, CLOST_1157, CLOST_1159, CLOST_1471, CLOST_1472, CLOST_1473, CLOST_1474, CLOST_1067, CLOST_1068, MetaCyc_GJE9_1113_MONOMER, MetaCyc_GJE9_1114_MONOMER, CLOST_2277, MetaCyc_GJE9_428_MONOMER, CLOST_0021, CLOST_0945, CLOST_1475, MetaCyc_GJE9_23_MONOMER, CLOST_1134, CLOST_0938, CLOST_0939, CLOST_0941, CLOST_0679, CLOST_1915, MetaCyc_GJE9_1974_MONOMER, CLOST_1354, MetaCyc_GJE9_1076_MONOMER, CLOST_1767, MetaCyc_GJE9_1822_MONOMER, CLOST_0889, CLOST_0890, CLOST_0891, CLOST_0892, CLOST_0535, MetaCyc_GJE9_1331_MONOMER, MetaCyc_GJE9_1211_MONOMER, MetaCyc_GJE9_578_MONOMER, CLOST_1162, CLOST_0337, CLOST_0338, MetaCyc_GJE9_1210_MONOMER, CLOST_1160, CLOST_1132, MetaCyc_GJE9_204_MONOMER, CLOST_1170, CLOST_1168, CLOST_1169, CLOST_1171, CLOST_0196, CLOST_1133, CLOST_1244, CLOST_0876, CLOST_1647, CLOST_1243, CLOST_0829, CLOST_2294, MetaCyc_GJE9_1491_MONOMER, MetaCyc_GJE9_1213_MONOMER